One subsystem of SRR9206145.asm1 (Gibbons-Lab/2021_microbiome_course_data), a genome-scale metabolic model of an organism or community that the file does not name: 18 reactions and 12 genes.
The model file names no subsystems; reactions are grouped by the subsystem or pathway that their identifiers have in BiGG, VMH, KEGG or MetaCyc, so a group may be only a fragment of its pathway.

1. Tetrahydrodipicolinate acetyltransferase, EC 2.3.1.-, 2.3.1.89
   Acetyl-CoA + H2O + 2,3,4,5-Tetrahydrodipicolinate <=> N Acetyl L 2 amino 6 oxopimelate + Coenzyme A  (cytosol)

2. Acetyl L L diaminopimelate aminotransferase
   N Acetyl L 2 amino 6 oxopimelate + L-Glutamate => N6 Acetyl LL 2 6 diaminopimelate + 2-Oxoglutarate  (cytosol)
   Genes: k141_119_11

3. N6 acetyl LL 2 6 diaminoheptanedioate amidohydrolase
   N6 Acetyl LL 2 6 diaminopimelate + H2O <=> LL-2,6-Diaminoheptanedioate + Acetate  (cytosol)

4. Histidinol phosphate transaminase, EC 2.6.1.9
   L-Glutamate + 3-(Imidazol-4-yl)-2-oxopropyl phosphate <=> 2-Oxoglutarate + L-Histidinol phosphate  (cytosol)
   Genes: k141_154_62

5. Dihydroxy acid dehydratase  2 3 dihydroxy 3 methylpentanoate
   (R)-2,3-Dihydroxy-3-methylpentanoate => R 2 Oxo 3 methylpentanoate + H2O  (cytosol)
   Genes: k141_134_203

6. Isoleucine dehydrogenase, EC 1.4.1.20, 1.4.1.9
   H2O + L-Isoleucine + Nicotinamide adenine dinucleotide <=> R 2 Oxo 3 methylpentanoate + H+ + Nicotinamide adenine dinucleotide - reduced + Ammonium  (cytosol)

7. Imidazole glycerol 3 phosphate synthase, EC 2.4.2.-, 4.1.3.-
   L-Glutamine + 5-[(5-phospho-1-deoxyribulos-1-ylamino)methylideneamino]-1-(5-phosphoribosyl)imidazole-4-carboxamide => 5-Amino-1-(5-Phospho-D-ribosyl)imidazole-4-carboxamide + D-erythro-1-(Imidazol-4-yl)glycerol 3-phosphate + L-Glutamate + H+  (cytosol)
   Genes: k141_89_133 or (k141_89_131 and k141_89_133)

8. Imidazoleglycerol phosphate dehydratase, EC 4.2.1.19
   D-erythro-1-(Imidazol-4-yl)glycerol 3-phosphate => H2O + 3-(Imidazol-4-yl)-2-oxopropyl phosphate  (cytosol)
   Genes: k141_154_61

9. Imidazolonepropionase, EC 3.5.2.7
   4-Imidazolone-5-propanoate + H2O => N-Formimidoyl-L-glutamate  (cytosol)
   Genes: k141_194_17

10. L methionine S oxide reductase  trdrd, EC 1.8.4.13, 1.8.4.14
   L Methionine S oxide + Reduced thioredoxin => H2O + L-Methionine + Oxidized thioredoxin  (cytosol)
   Genes: k141_83_13

11. L methionine R oxide  H2O2
   Hydrogen peroxide + L-Methionine => H2O + L methionine R oxide  (cytosol)
   Genes: k141_83_13

12. L methionine R oxide reductase  trdrd
   L methionine R oxide + Reduced thioredoxin => H2O + L-Methionine + Oxidized thioredoxin  (cytosol)
   Genes: k141_83_13

13. Phosphoribosyl AMP cyclohydrolase, EC 3.5.4.19
   H2O + 1-(5-Phosphoribosyl)-AMP => 1-(5-Phosphoribosyl)-5-[(5-phosphoribosylamino)methylideneamino]imidazole-4-carboxamide  (cytosol)
   Genes: k141_89_134

14. 5 deoxyribos 5 ylhomocysteinase, EC 4.4.1.21
   H2O + S-Ribosyl-L-homocysteine => L-Homocysteine + D-Ribose  (cytosol)

15. Sulfinoalanine decarboxylase, EC 4.1.1.15, 4.1.1.29
   L-Cysteate + H+ => CO2 + Taurine  (cytosol)

16. O succinylhomoserine lyase  methanethiol, EC 4.2.99.9
   Methanethiol + O-Succinyl-L-homoserine => H+ + L-Methionine + Succinate  (cytosol)
   Genes: k141_157_29

17. Tryptophanase  L cysteine, EC 4.4.1.1, 4.4.1.28, 4.4.1.8
   L-Cysteine + H2O => Hydrogen sulfide + Ammonium + Pyruvate  (cytosol)
   Genes: k141_74_3

18. 2 keto 4 methylthiobutyrate transamination
   2-keto-4-methylthiobutyrate + L-Aspartate => L-Methionine + Oxaloacetate  (cytosol)
   Genes: k141_97_100

Subsystem: Amino acids and related molecules